One subsystem of BiGGr 562_13775, a genome-scale metabolic model of Escherichia coli (genome 562.13775): 365 reactions and 283 genes (part 3 of 3).
The model file names no subsystems; reactions are grouped by the subsystem or pathway that their identifiers have in BiGG, VMH, KEGG or MetaCyc, so a group may be only a fragment of its pathway.

244. D-Glucosamine 6-phosphate transport via phosphate antiport (periplasm)
   alpha-D-glucosamine 6-phosphate(1-) [periplasm] + 2 phosphate [cytosol] => alpha-D-glucosamine 6-phosphate(1-) [cytosol] + 2 phosphate [periplasm]
   Genes: MHMAGNFE_02329

245. Phosphatidylethanolamine transport via ABC system (n-C14:1, periplasm)
   Phosphatidylethanolamine (ditetradec-7-enoyl, n-C14:1) [cytosol] + ATP(4-) [cytosol] + H2O [cytosol] => Phosphatidylethanolamine (ditetradec-7-enoyl, n-C14:1) [periplasm] + ADP(3-) [cytosol] + hydron [cytosol] + phosphate [cytosol]
   Genes: MHMAGNFE_04040

246. phosphatidylethanolamine transport via ABC system (n-C16:0, periplasm)
   ATP(4-) [cytosol] + H2O [cytosol] + 1,2-dihexadecanoyl-sn-glycero-3-phosphoethanolamine zwitterion [cytosol] => ADP(3-) [cytosol] + hydron [cytosol] + 1,2-dihexadecanoyl-sn-glycero-3-phosphoethanolamine zwitterion [periplasm] + phosphate [cytosol]
   Genes: MHMAGNFE_04040

247. Phosphatidylethanolamine transport via ABC system (n-C16:1, periplasm)
   Phosphatidylethanolamine (dihexadec-9enoyl, n-C16:1) [cytosol] + ATP(4-) [cytosol] + H2O [cytosol] => Phosphatidylethanolamine (dihexadec-9enoyl, n-C16:1) [periplasm] + ADP(3-) [cytosol] + hydron [cytosol] + phosphate [cytosol]
   Genes: MHMAGNFE_04040

248. Phosphatidylglycerol transport via ABC system (n-C14:0, periplasm)
   Phosphatidylglycerol (ditetradecanoyl, n-C14:0) [cytosol] + ATP(4-) [cytosol] + H2O [cytosol] => Phosphatidylglycerol (ditetradecanoyl, n-C14:0) [periplasm] + ADP(3-) [cytosol] + hydron [cytosol] + phosphate [cytosol]
   Genes: MHMAGNFE_04040

249. Phosphatidylglycerol transport via ABC system (n-C14:1, periplasm)
   Phosphatidylglycerol (ditetradec-7-enoyl, n-C14:1) [cytosol] + ATP(4-) [cytosol] + H2O [cytosol] => Phosphatidylglycerol (ditetradec-7-enoyl, n-C14:1) [periplasm] + ADP(3-) [cytosol] + hydron [cytosol] + phosphate [cytosol]
   Genes: MHMAGNFE_04040

250. 1,2 diacylglycerol transport via flipping (periplasm to cytoplasm, n-C14:0)
   1,2 ditetradecanoylglycerol [periplasm] => 1,2 ditetradecanoylglycerol [cytosol]

251. Phosphatidylglycerol transport via ABC system (n-C18:0, periplasm)
   Phosphatidylglycerol (dioctadecanoyl, n-C18:0) [cytosol] + ATP(4-) [cytosol] + H2O [cytosol] => Phosphatidylglycerol (dioctadecanoyl, n-C18:0) [periplasm] + ADP(3-) [cytosol] + hydron [cytosol] + phosphate [cytosol]
   Genes: MHMAGNFE_04040

252. 1,2 diacylglycerol transport via flipping (periplasm to cytoplasm, n-C16:0)
   1,2-dipalmitoyl-sn-glycerol [periplasm] => 1,2-dipalmitoyl-sn-glycerol [cytosol]

253. Phosphatidylglycerol transport via ABC system (n-C18:1, periplasm)
   Phosphatidylglycerol (dioctadec-11-enoyl, n-C18:1) [cytosol] + ATP(4-) [cytosol] + H2O [cytosol] => Phosphatidylglycerol (dioctadec-11-enoyl, n-C18:1) [periplasm] + ADP(3-) [cytosol] + hydron [cytosol] + phosphate [cytosol]
   Genes: MHMAGNFE_04040

254. Phosphatidylglycerophosphate transport via ABC system (n-C14:1, periplasm)
   Phosphatidylglycerophosphate (ditetradec-7-enoyl, n-C14:1) [cytosol] + ATP(4-) [cytosol] + H2O [cytosol] => Phosphatidylglycerophosphate (ditetradec-7-enoyl, n-C14:1) [periplasm] + ADP(3-) [cytosol] + hydron [cytosol] + phosphate [cytosol]
   Genes: MHMAGNFE_04040

255. Phosphatidylglycerophosphate transport via ABC system (n-C16:0, periplasm)
   Phosphatidylglycerophosphate (dihexadecanoyl, n-C16:0) [cytosol] + ATP(4-) [cytosol] + H2O [cytosol] => Phosphatidylglycerophosphate (dihexadecanoyl, n-C16:0) [periplasm] + ADP(3-) [cytosol] + hydron [cytosol] + phosphate [cytosol]
   Genes: MHMAGNFE_04040

256. 1,2 diacylglycerol transport via flipping (periplasm to cytoplasm, n-C18:0)
   1,2-dioctadecanoyl-sn-glycerol [periplasm] => 1,2-dioctadecanoyl-sn-glycerol [cytosol]

257. Phosphatidylglycerophosphate transport via ABC system (n-C18:0, periplasm)
   Phosphatidylglycerophosphate (dioctadecanoyl, n-C18:0) [cytosol] + ATP(4-) [cytosol] + H2O [cytosol] => Phosphatidylglycerophosphate (dioctadecanoyl, n-C18:0) [periplasm] + ADP(3-) [cytosol] + hydron [cytosol] + phosphate [cytosol]
   Genes: MHMAGNFE_04040

258. phosphatidate transport via ABC system (n-C14:0, periplasm)
   ATP(4-) [cytosol] + H2O [cytosol] + 1,2-dimyrsitoylphosphatidate(2-) [cytosol] => ADP(3-) [cytosol] + hydron [cytosol] + 1,2-dimyrsitoylphosphatidate(2-) [periplasm] + phosphate [cytosol]
   Genes: MHMAGNFE_04040

259. 1,2 diacylglycerol transport via flipping (periplasm to cytoplasm, n-C12:0)
   1,2-dilauroyl-sn-glycerol [periplasm] => 1,2-dilauroyl-sn-glycerol [cytosol]

260. Phosphatidylglycerol transport via ABC system (n-C12:0, periplasm)
   Phosphatidylglycerol (didodecanoyl, n-C12:0) [cytosol] + ATP(4-) [cytosol] + H2O [cytosol] => Phosphatidylglycerol (didodecanoyl, n-C12:0) [periplasm] + ADP(3-) [cytosol] + hydron [cytosol] + phosphate [cytosol]
   Genes: MHMAGNFE_04040

261. Phosphatidylethanolamine transport via ABC system (n-C14:0, periplasm)
   Phosphatidylethanolamine (ditetradecanoyl, n-C14:0) [cytosol] + ATP(4-) [cytosol] + H2O [cytosol] => Phosphatidylethanolamine (ditetradecanoyl, n-C14:0) [periplasm] + ADP(3-) [cytosol] + hydron [cytosol] + phosphate [cytosol]
   Genes: MHMAGNFE_04040

262. 2-Acyl-sn-glycero-3-phosphoethanolamine (n-C14:0) transporter via facilitated diffusion (periplasm)
   PE(0:0/14:0) [periplasm] => PE(0:0/14:0) [cytosol]
   Genes: MHMAGNFE_01458

263. 2-Acyl-sn-glycero-3-phosphoethanolamine (n-C16:0) transporter via facilitated diffusion (periplasm)
   2-hexadecanoyl-sn-glycero-3-phosphoethanolamine zwitterion [periplasm] => 2-hexadecanoyl-sn-glycero-3-phosphoethanolamine zwitterion [cytosol]
   Genes: MHMAGNFE_01458

264. 2-Acyl-sn-glycero-3-phosphoethanolamine (n-C18:0) transporter via facilitated diffusion (periplasm)
   2-octadecanoyl-sn-glycero-3-phosphoethanolamine [periplasm] => 2-octadecanoyl-sn-glycero-3-phosphoethanolamine [cytosol]
   Genes: MHMAGNFE_01458

265. 2-Acyl-sn-glycero-3-phosphoethanolamine (n-C14:1) transporter via facilitated diffusion (periplasm)
   2-Acyl-sn-glycero-3-phosphoethanolamine (n-C14:1) [periplasm] => 2-Acyl-sn-glycero-3-phosphoethanolamine (n-C14:1) [cytosol]
   Genes: MHMAGNFE_01458

266. 2-Acyl-sn-glycero-3-phosphoethanolamine (n-C16:1) transporter via facilitated diffusion (periplasm)
   2-Acyl-sn-glycero-3-phosphoethanolamine (n-C16:1) [periplasm] => 2-Acyl-sn-glycero-3-phosphoethanolamine (n-C16:1) [cytosol]
   Genes: MHMAGNFE_01458

267. 2-Acyl-sn-glycero-3-phosphatidate (n-C16:1) transporter via facilitated diffusion (periplasm)
   2-hexadec-9-enoyl-sn-glycerol 3-phosphate [periplasm] => 2-hexadec-9-enoyl-sn-glycerol 3-phosphate [cytosol]
   Genes: MHMAGNFE_01458

268. 2-Acyl-sn-glycero-3-phosphatidate (n-C18:1) transporter via facilitated diffusion (periplasm)
   2-octadec-11-enoyl-sn-glycerol 3-phosphate [periplasm] => 2-octadec-11-enoyl-sn-glycerol 3-phosphate [cytosol]
   Genes: MHMAGNFE_01458

269. 2-Acyl-sn-glycero-3-phosphoglycerol (n-C12:0) transporter via facilitated diffusion (periplasm)
   2-Acyl-sn-glycero-3-phosphoglycerol (n-C12:0) [periplasm] => 2-Acyl-sn-glycero-3-phosphoglycerol (n-C12:0) [cytosol]
   Genes: MHMAGNFE_01458

270. Phosphatidate transport via ABC system (n-C14:1, periplasm)
   1,2-ditetradec-7-enoyl-sn-glycerol 3-phosphate [cytosol] + ATP(4-) [cytosol] + H2O [cytosol] => 1,2-ditetradec-7-enoyl-sn-glycerol 3-phosphate [periplasm] + ADP(3-) [cytosol] + hydron [cytosol] + phosphate [cytosol]
   Genes: MHMAGNFE_04040

271. Phosphatidate transport via ABC system (n-C16:1, periplasm)
   1,2-dihexadec-9-enoyl-sn-glycerol 3-phosphate [cytosol] + ATP(4-) [cytosol] + H2O [cytosol] => 1,2-dihexadec-9-enoyl-sn-glycerol 3-phosphate [periplasm] + ADP(3-) [cytosol] + hydron [cytosol] + phosphate [cytosol]
   Genes: MHMAGNFE_04040

272. Phosphatidate transport via ABC system (n-C18:0, periplasm)
   1,2-dioctadecanoyl-sn-glycerol 3-phosphate [cytosol] + ATP(4-) [cytosol] + H2O [cytosol] => 1,2-dioctadecanoyl-sn-glycerol 3-phosphate [periplasm] + ADP(3-) [cytosol] + hydron [cytosol] + phosphate [cytosol]
   Genes: MHMAGNFE_04040

273. Phosphatidylethanolamine transport via ABC system (n-C12:0, periplasm)
   Phosphatidylethanolamine (didodecanoyl, n-C12:0) [cytosol] + ATP(4-) [cytosol] + H2O [cytosol] => Phosphatidylethanolamine (didodecanoyl, n-C12:0) [periplasm] + ADP(3-) [cytosol] + hydron [cytosol] + phosphate [cytosol]
   Genes: MHMAGNFE_04040

274. phosphatidylethanolamine transport via ABC system (n-C18:0, periplasm)
   ATP(4-) [cytosol] + H2O [cytosol] + 1,2-distearoylphosphatidylethanolamine zwitterion [cytosol] => ADP(3-) [cytosol] + hydron [cytosol] + 1,2-distearoylphosphatidylethanolamine zwitterion [periplasm] + phosphate [cytosol]
   Genes: MHMAGNFE_04040

275. Thiol:disulfide reductase (DsbC)
   Protein disulfide isomerase II (oxidized) [periplasm] + Fused thiol:disulfide interchange protein (reduced) [cytosol] => Protein disulfide isomerase II (reduced) [periplasm] + Fused thiol:disulfide interchange protein (oxidized) [cytosol]
   Genes: MHMAGNFE_01527 and MHMAGNFE_02854

276. L-Cysteinylglycine (Cys-Gly) transport via ABC system (periplasm)
   ATP(4-) [cytosol] + L-cysteinylglycine zwitterion [periplasm] + H2O [cytosol] => ADP(3-) [cytosol] + L-cysteinylglycine zwitterion [cytosol] + hydron [cytosol] + phosphate [cytosol]
   Genes: MHMAGNFE_02187 and MHMAGNFE_02185 and MHMAGNFE_02186 and MHMAGNFE_02183 and MHMAGNFE_02184

277. 2-Acyl-sn-glycero-3-phosphoethanolamine (n-C18:1) transporter via facilitated diffusion (periplasm)
   2-Acyl-sn-glycero-3-phosphoethanolamine (n-C18:1) [periplasm] => 2-Acyl-sn-glycero-3-phosphoethanolamine (n-C18:1) [cytosol]
   Genes: MHMAGNFE_01458

278. 2-Acyl-sn-glycero-3-phosphatidate (n-C14:0) transporter via facilitated diffusion (periplasm)
   2-tetradecanoyl-sn-glycerol 3-phosphate [periplasm] => 2-tetradecanoyl-sn-glycerol 3-phosphate [cytosol]
   Genes: MHMAGNFE_01458

279. 2-Acyl-sn-glycero-3-phosphatidate (n-C16:0) transporter via facilitated diffusion (periplasm)
   2-hexadecanoyl-sn-glycerol 3-phosphate [periplasm] => 2-hexadecanoyl-sn-glycerol 3-phosphate [cytosol]
   Genes: MHMAGNFE_01458

280. 2-Acyl-sn-glycero-3-phosphatidate (n-C18:0) transporter via facilitated diffusion (periplasm)
   2-octadecanoyl-sn-glycerol 3-phosphate [periplasm] => 2-octadecanoyl-sn-glycerol 3-phosphate [cytosol]
   Genes: MHMAGNFE_01458

281. 2-Acyl-sn-glycero-3-phosphatidate (n-C14:1) transporter via facilitated diffusion (periplasm)
   2-tetradec-7-enoyl-sn-glycerol 3-phosphate [periplasm] => 2-tetradec-7-enoyl-sn-glycerol 3-phosphate [cytosol]
   Genes: MHMAGNFE_01458

282. Phosphatidylethanolamine transport via ABC system (n-C18:1, periplasm)
   Phosphatidylethanolamine (dioctadec-11-enoyl, n-C18:1) [cytosol] + ATP(4-) [cytosol] + H2O [cytosol] => Phosphatidylethanolamine (dioctadec-11-enoyl, n-C18:1) [periplasm] + ADP(3-) [cytosol] + hydron [cytosol] + phosphate [cytosol]
   Genes: MHMAGNFE_04040

283. 1,2 diacylglycerol transport via flipping (periplasm to cytoplasm, n-C16:1)
   1,2-di-palmitoleoyl-2-sn-glycerol [periplasm] => 1,2-di-palmitoleoyl-2-sn-glycerol [cytosol]

284. 1,2 diacylglycerol transport via flipping (periplasm to cytoplasm, n-C18:1)
   1,2-di-[(11Z)-octadecenoyl]glycerol [periplasm] => 1,2-di-[(11Z)-octadecenoyl]glycerol [cytosol]

285. Thiol:disulfide reductase (DsbG)
   Fused thiol:disulfide interchange protein (reduced) [cytosol] + Periplasmic disulfide isomerase/thiol-disulphide oxidase (oxidized) [periplasm] => Fused thiol:disulfide interchange protein (oxidized) [cytosol] + Periplasmic disulfide isomerase/thiol-disulphide oxidase (reduced) [periplasm]
   Genes: MHMAGNFE_03687 and MHMAGNFE_02854

286. Na+/Propionate symporter (periplasm)
   sodium(1+) [periplasm] + propionate [periplasm] => sodium(1+) [cytosol] + propionate [cytosol]
   Genes: MHMAGNFE_04142

287. D-xylonate reversible tranposrt (periplasm)
   D-xylonate [periplasm] <=> D-xylonate [cytosol]

288. 2-Deoxy-D-glucose transport via PEP:Pyr PTS (periplasm)
   2-deoxy-D-glucopyranose [periplasm] + phosphonatoenolpyruvate [cytosol] => 2-deoxy-D-glucopyranose 6-phosphate(2-) [cytosol] + pyruvate [cytosol]
   Genes: MHMAGNFE_01007 and MHMAGNFE_00374 and MHMAGNFE_00376 and MHMAGNFE_01008 and MHMAGNFE_00375

289. arbutin transport via PEP:Pyr PTS (periplasm)
   hydroquinone O-beta-D-glucopyranoside [periplasm] + phosphonatoenolpyruvate [cytosol] => arbutin 6-phosphate(2-) [cytosol] + pyruvate [cytosol]
   Genes: (MHMAGNFE_02383 and MHMAGNFE_01008 and MHMAGNFE_01007) or (MHMAGNFE_01324 and MHMAGNFE_01008 and MHMAGNFE_01007)

290. pyridoxal import
   pyridoxal [periplasm] => pyridoxal [cytosol]

291. Na+/ 2,3-Dioxo-L-gulonate symport (periplasm)
   2,3-diketogulonate [periplasm] + sodium(1+) [periplasm] => 2,3-diketogulonate [cytosol] + sodium(1+) [cytosol]
   Genes: MHMAGNFE_02220 and MHMAGNFE_02222 and MHMAGNFE_02221

292. pyridoxine import
   pyridoxine [periplasm] => pyridoxine [cytosol]

293. pyridoxamine import
   pyridoxaminium(1+) [periplasm] => pyridoxaminium(1+) [cytosol]

294. chitobiose transport via PEP:Pyr PTS (periplasm)
   N,N'-diacetylchitobiose [periplasm] + phosphonatoenolpyruvate [cytosol] => diacetylchitobiose-6'-phosphate(2-) [cytosol] + pyruvate [cytosol]
   Genes: (MHMAGNFE_00294 and MHMAGNFE_00293 and MHMAGNFE_00292) and MHMAGNFE_01007 and MHMAGNFE_01008

295. F- efflux transport
   fluoride [cytosol] => fluoride [periplasm]
   Genes: MHMAGNFE_03707

296. Quinate transport (periplasm)
   (-)-quinic acid [periplasm] <=> (-)-quinic acid [cytosol]

297. sn-Glycerol 2-phosphate transport via ABC system (periplasm)
   ATP(4-) [cytosol] + glycerol 2-phosphate(2-) [periplasm] + H2O [cytosol] => ADP(3-) [cytosol] + glycerol 2-phosphate(2-) [cytosol] + hydron [cytosol] + phosphate [cytosol]
   Genes: MHMAGNFE_02078 and MHMAGNFE_02081 and MHMAGNFE_02079 and MHMAGNFE_02080

298. cystine efflux transport
   L-cystine [cytosol] => L-cystine [periplasm]
   Genes: MHMAGNFE_02655

299. FAD transporter, periplasm
   FAD [cytosol] => FAD [periplasm]
   Genes: MHMAGNFE_00533

300. Transport of poly-?-1,6-N-acetyl-D-glucosamine (poly-?-1,6-N-acetyl-D-glucosamine synthase)
   Poly-?-1,6-N-acetyl-D-glucosamine [cytosol] => Poly-?-1,6-N-acetyl-D-glucosamine [periplasm]
   Genes: MHMAGNFE_04148 and MHMAGNFE_04149

301. pseudouridine transport via permease
   pseudouridine [periplasm] => pseudouridine [cytosol]
   Genes: MHMAGNFE_00714

302. Methane Transport(periplasm)
   methane [cytosol] => methane [periplasm]

303. FMN transporter, periplasm
   FMN [cytosol] => FMN [periplasm]
   Genes: MHMAGNFE_00533

304. copper transport out via permease (no H+)
   copper(1+) [cytosol] => copper(1+) [periplasm]
   Genes: MHMAGNFE_01929 or MHMAGNFE_03564 or MHMAGNFE_04436 or MHMAGNFE_03657 or MHMAGNFE_02878 or MHMAGNFE_01557 or MHMAGNFE_03887

305. CO2 transporter via diffusion (periplasm)
   CO2 [periplasm] <=> CO2 [cytosol]
   Genes: none (spontaneous)

306. acetaldehyde reversible transport (periplasm)
   acetaldehyde [periplasm] <=> acetaldehyde [cytosol]
   Genes: none (spontaneous)

307. formaldehyde transport via diffusion (periplasm)
   formaldehyde [periplasm] <=> formaldehyde [cytosol]
   Genes: none (spontaneous)

308. h2s transport (periplasm)
   hydrogen sulfide [cytosol] => hydrogen sulfide [periplasm]
   Genes: none (spontaneous)

309. hydrogen transport diffusion (periplasm)
   dihydrogen [periplasm] <=> dihydrogen [cytosol]
   Genes: none (spontaneous)

310. Methanol reversible transport via diffusion (periplasm)
   methanol [periplasm] <=> methanol [cytosol]
   Genes: none (spontaneous)

311. ethanol reversible transport via diffusion (periplasm)
   ethanol [periplasm] <=> ethanol [cytosol]
   Genes: none (spontaneous)

312. Dimethyl sulfoxide transport via diffusion (periplasm)
   dimethyl sulfoxide [periplasm] <=> dimethyl sulfoxide [cytosol]
   Genes: none (spontaneous)

313. D-allose transport via ABC system (periplasm)
   aldehydo-D-allose [periplasm] + ATP(4-) [cytosol] + H2O [cytosol] => ADP(3-) [cytosol] + aldehydo-D-allose [cytosol] + hydron [cytosol] + phosphate [cytosol]
   Genes: GAP

314. Galactitol transport via PEP:Pyr PTS (periplasm)
   galactitol [periplasm] + phosphonatoenolpyruvate [cytosol] => galactitol 1-phosphate(2-) [cytosol] + pyruvate [cytosol]
   Genes: GAP

315. 2,3-dihydroxypropane 1-sulfonate transporter
   3-sulfopropanediol(1-) [cytosol] => 3-sulfopropanediol(1-) [periplasm]
   Genes: GAP

316. sulfoquinovose transporter
   6-sulfo-alpha-D-quinovose(1-) [periplasm] => 6-sulfo-alpha-D-quinovose(1-) [cytosol]
   Genes: GAP

317. methylpshophonic acid abc transporter
   ATP(4-) [cytosol] + H2O [cytosol] + methylphosphonate(1-) [periplasm] => ADP(3-) [cytosol] + hydron [cytosol] + methylphosphonate(1-) [cytosol] + phosphate [cytosol]
   Genes: GAP

318. L-valine transport via ABC system (periplasm)
   ATP(4-) [cytosol] + H2O [cytosol] + L-valine zwitterion [periplasm] => ADP(3-) [cytosol] + hydron [cytosol] + phosphate [cytosol] + L-valine zwitterion [cytosol]
   Genes: MHMAGNFE_02085 and MHMAGNFE_02084 and MHMAGNFE_02090 and MHMAGNFE_02083 and MHMAGNFE_02082

319. L-valine transport out via proton antiport (periplasm)
   hydron [periplasm] + L-valine zwitterion [cytosol] => hydron [cytosol] + L-valine zwitterion [periplasm]
   Genes: (MHMAGNFE_01291 and MHMAGNFE_01290) or MHMAGNFE_02859

320. L-valine reversible transport via proton symport (periplasm)
   hydron [periplasm] + L-valine zwitterion [periplasm] => hydron [cytosol] + L-valine zwitterion [cytosol]
   Genes: MHMAGNFE_03498

321. L-alanine transport via ABC system (periplasm)
   L-alanine [periplasm] + ATP(4-) [cytosol] + H2O [cytosol] => ADP(3-) [cytosol] + L-alanine [cytosol] + hydron [cytosol] + phosphate [cytosol]
   Genes: MHMAGNFE_02082 and MHMAGNFE_02084 and MHMAGNFE_02083 and MHMAGNFE_02090 and MHMAGNFE_02085

322. L-alanine export via facilited diffusion
   L-alanine [cytosol] => L-alanine [periplasm]
   Genes: MHMAGNFE_01279

323. L-alanine transport in via sodium symport (periplasm)
   L-alanine [periplasm] + sodium(1+) [periplasm] => L-alanine [cytosol] + sodium(1+) [cytosol]
   Genes: MHMAGNFE_03109

324. L-alanine transport in via proton symport (periplasm)
   L-alanine [periplasm] + hydron [periplasm] => L-alanine [cytosol] + hydron [cytosol]
   Genes: MHMAGNFE_02932 or MHMAGNFE_02848

325. L-cysteine uptake via ABC system (periplasm), EC 3.6.3.21
   ATP(4-) [cytosol] + L-cysteine zwitterion [periplasm] + H2O [cytosol] => ADP(3-) [cytosol] + L-cysteine zwitterion [cytosol] + hydron [cytosol] + phosphate [cytosol]
   Genes: MHMAGNFE_00474 and MHMAGNFE_00476 and MHMAGNFE_00473

326. L-cysteine export via ABC system (cytoplasm to periplasm), EC 3.6.3.21
   ATP(4-) [cytosol] + L-cysteine zwitterion [cytosol] + H2O [cytosol] => ADP(3-) [cytosol] + L-cysteine zwitterion [periplasm] + hydron [cytosol] + phosphate [cytosol]
   Genes: MHMAGNFE_03973 and MHMAGNFE_03972

327. L-cysteine export via facilitated transport
   L-cysteine zwitterion [cytosol] => L-cysteine zwitterion [periplasm]
   Genes: MHMAGNFE_01167 or MHMAGNFE_00075

328. L-leucine transport via ABC system (periplasm)
   ATP(4-) [cytosol] + H2O [cytosol] + L-leucine zwitterion [periplasm] => ADP(3-) [cytosol] + hydron [cytosol] + L-leucine zwitterion [cytosol] + phosphate [cytosol]
   Genes: (MHMAGNFE_02083 and MHMAGNFE_02090 and MHMAGNFE_02085 and MHMAGNFE_02082 and MHMAGNFE_02084) or (MHMAGNFE_02086 and MHMAGNFE_02084 and MHMAGNFE_02083 and MHMAGNFE_02085 and MHMAGNFE_02082)

329. L-leucine transport out via proton antiport (periplasm)
   hydron [periplasm] + L-leucine zwitterion [cytosol] => hydron [cytosol] + L-leucine zwitterion [periplasm]
   Genes: MHMAGNFE_00354 or MHMAGNFE_02859

330. L-leucine reversible transport via proton symport (periplasm)
   hydron [periplasm] + L-leucine zwitterion [periplasm] => hydron [cytosol] + L-leucine zwitterion [cytosol]
   Genes: MHMAGNFE_03498

331. L-methionine transport via ABC system (periplasm)
   ATP(4-) [cytosol] + H2O [cytosol] + L-methionine [periplasm] => ADP(3-) [cytosol] + hydron [cytosol] + L-methionine [cytosol] + phosphate [cytosol]
   Genes: MHMAGNFE_03295 and MHMAGNFE_03294 and MHMAGNFE_03296

332. L-methionine tranport out via proton antiport (periplasm)
   hydron [periplasm] + L-methionine [cytosol] => hydron [cytosol] + L-methionine [periplasm]
   Genes: MHMAGNFE_00354 or MHMAGNFE_02859

333. L-serine via sodium symport (periplasm)
   sodium(1+) [periplasm] + L-serine [periplasm] => sodium(1+) [cytosol] + L-serine [cytosol]
   Genes: MHMAGNFE_01732

334. L-serine export via facilitated transport
   L-serine [cytosol] => L-serine [periplasm]
   Genes: MHMAGNFE_00075

335. L-serine reversible transport via proton symport (periplasm)
   hydron [periplasm] + L-serine [periplasm] => hydron [cytosol] + L-serine [cytosol]
   Genes: MHMAGNFE_01414 or MHMAGNFE_01761

336. L-isoleucine transport via ABC system (periplasm)
   ATP(4-) [cytosol] + H2O [cytosol] + L-isoleucine zwitterion [periplasm] => ADP(3-) [cytosol] + hydron [cytosol] + L-isoleucine zwitterion [cytosol] + phosphate [cytosol]
   Genes: MHMAGNFE_02084 and MHMAGNFE_02083 and MHMAGNFE_02090 and MHMAGNFE_02085 and MHMAGNFE_02082

337. L-isoleucine transport out via proton antiport (periplasm)
   hydron [periplasm] + L-isoleucine zwitterion [cytosol] => hydron [cytosol] + L-isoleucine zwitterion [periplasm]
   Genes: MHMAGNFE_02859

338. L-isoleucine reversible transport via proton symport (periplasm)
   hydron [periplasm] + L-isoleucine zwitterion [periplasm] => hydron [cytosol] + L-isoleucine zwitterion [cytosol]
   Genes: MHMAGNFE_03498

339. spermidine transport via ABC system (periplasm), EC 3.6.3.31
   ATP(4-) [cytosol] + H2O [cytosol] + spermidine(3+) [periplasm] => ADP(3-) [cytosol] + hydron [cytosol] + phosphate [cytosol] + spermidine(3+) [cytosol]
   Genes: (MHMAGNFE_04246 and MHMAGNFE_04248 and MHMAGNFE_04247 and MHMAGNFE_04249) or (MHMAGNFE_04573 and MHMAGNFE_04572 and MHMAGNFE_04571 and MHMAGNFE_04570)

340. spermidine transport out via proton antiport (periplasm)
   hydron [periplasm] + spermidine(3+) [cytosol] => hydron [cytosol] + spermidine(3+) [periplasm]
   Genes: MHMAGNFE_00107 and MHMAGNFE_00106

341. Reduced glutathione via ABC system (periplasm)
   ATP(4-) [cytosol] + glutathionate(1-) [periplasm] + H2O [cytosol] => ADP(3-) [cytosol] + glutathionate(1-) [cytosol] + hydron [cytosol] + phosphate [cytosol]
   Genes: MHMAGNFE_03911 and MHMAGNFE_03910 and MHMAGNFE_03909 and MHMAGNFE_03912

342. glutathione export via ABC system (cytoplasm to periplasm)
   ATP(4-) [cytosol] + glutathionate(1-) [cytosol] + H2O [cytosol] => ADP(3-) [cytosol] + glutathionate(1-) [periplasm] + hydron [cytosol] + phosphate [cytosol]
   Genes: MHMAGNFE_03972 and MHMAGNFE_03973

343. glycine transport in via sodium symport (periplasm)
   glycine [periplasm] + sodium(1+) [periplasm] => glycine [cytosol] + sodium(1+) [cytosol]
   Genes: MHMAGNFE_03109

344. glycine transport via facillitated diffusion
   glycine [cytosol] <=> glycine [periplasm]
   Genes: MHMAGNFE_02637

345. glycine transport in via proton symport (periplasm)
   glycine [periplasm] + hydron [periplasm] => glycine [cytosol] + hydron [cytosol]
   Genes: MHMAGNFE_00357 or MHMAGNFE_02932

346. Fructoselysine transport via proton symport (periplasm)
   fructosyllysine(1+) [periplasm] + hydron [periplasm] => fructosyllysine(1+) [cytosol] + hydron [cytosol]
   Genes: MHMAGNFE_01996

347. psicoselysine transport via proton symport (periplasm)
   hydron [periplasm] + psicosyllysine(1+) [periplasm] => hydron [cytosol] + psicosyllysine(1+) [cytosol]
   Genes: MHMAGNFE_01996

348. beta-alanine transport in via proton symport (periplasm)
   beta-alanine [periplasm] + hydron [periplasm] => beta-alanine [cytosol] + hydron [cytosol]
   Genes: MHMAGNFE_02932

349. D-alanine transport in via proton symport (periplasm)
   D-alanine [periplasm] + hydron [periplasm] => D-alanine [cytosol] + hydron [cytosol]
   Genes: MHMAGNFE_02932

350. L-galactonate transport via proton symport (periplasm)
   L-galactonate [periplasm] + hydron [periplasm] => L-galactonate [cytosol] + hydron [cytosol]
   Genes: MHMAGNFE_03052

351. thymine transport out via proton antiport (periplasm)
   hydron [periplasm] + thymine [cytosol] => hydron [cytosol] + thymine [periplasm]

352. ethanolamine transport in via proton symport
   ethanolaminium(1+) [periplasm] + hydron [periplasm] => ethanolaminium(1+) [cytosol] + hydron [cytosol]

353. L-alanyl-L-glutamate transport in via proton symport (periplasm)
   L-alanyl-L-glutamate(1-) [periplasm] + hydron [periplasm] => L-alanyl-L-glutamate(1-) [cytosol] + hydron [cytosol]
   Genes: MHMAGNFE_00143 or MHMAGNFE_02131 or MHMAGNFE_02848 or MHMAGNFE_03785

354. L-alanyl-D-glutamate transport in via proton symport (periplasm)
   L-alanyl-D-glutamate(1-) [periplasm] + hydron [periplasm] => L-alanyl-D-glutamate(1-) [cytosol] + hydron [cytosol]
   Genes: MHMAGNFE_03785 or MHMAGNFE_00143 or MHMAGNFE_02131 or MHMAGNFE_02848

355. Biotin transport via proton symport (periplasm)
   biotinate [periplasm] + hydron [periplasm] => biotinate [cytosol] + hydron [cytosol]

356. D-tartrate transport via proton symport (3 H) (periplasm)
   3 hydron [periplasm] + D-tartrate(2-) [periplasm] => 3 hydron [cytosol] + D-tartrate(2-) [cytosol]
   Genes: MHMAGNFE_02840

357. quorum signal AI-2 exporter
   (2R,4S)-2-methyltetrahydrofuran-2,3,3,4-tetrol [cytosol] => (2R,4S)-2-methyltetrahydrofuran-2,3,3,4-tetrol [periplasm]
   Genes: MHMAGNFE_00108

358. autoinducer-2 ABC transporter
   ATP(4-) [cytosol] + H2O [cytosol] + (2R,4S)-2-methyltetrahydrofuran-2,3,3,4-tetrol [periplasm] => ADP(3-) [cytosol] + hydron [cytosol] + (2R,4S)-2-methyltetrahydrofuran-2,3,3,4-tetrol [cytosol] + phosphate [cytosol]
   Genes: MHMAGNFE_00058 and MHMAGNFE_00055 and MHMAGNFE_00057 and MHMAGNFE_00056

359. cholate transport via proton antiport
   Cholate c [cytosol] + hydron [periplasm] => Cholate c [periplasm] + hydron [cytosol]
   Genes: MHMAGNFE_03031

360. 4-hydroxybenzoate transport out via antiporter
   4-hydroxybenzoate [cytosol] + hydron [periplasm] => 4-hydroxybenzoate [periplasm] + hydron [cytosol]
   Genes: MHMAGNFE_01879 and MHMAGNFE_01880

361. Indole transport via proton symport, irreversible (periplasm)
   hydron [periplasm] + 3H-indole [periplasm] => hydron [cytosol] + 3H-indole [cytosol]
   Genes: MHMAGNFE_01805

362. 1-O-methyl-Beta-D-glucuronate transport via proton symport (periplasm)
   1-O-methyl-Beta-D-glucuronate [periplasm] + hydron [periplasm] => 1-O-methyl-Beta-D-glucuronate [cytosol] + hydron [cytosol]
   Genes: MHMAGNFE_00124

363. uric acid transporter
   hydron [periplasm] + 7H-purine-2,6,8-triol [periplasm] => hydron [cytosol] + 7H-purine-2,6,8-triol [cytosol]
   Genes: MHMAGNFE_01521

364. uridine transport in via proton symport (periplasm)
   hydron [periplasm] + uridine [periplasm] => hydron [cytosol] + uridine [cytosol]
   Genes: GAP

365. S-methylmethionine permease (periplasm)
   hydron [periplasm] + S-methyl-L-methionine [periplasm] => hydron [cytosol] + S-methyl-L-methionine [cytosol]
   Genes: GAP

Subsystem: Transport, Inner Membrane